One subsystem of Path2Models BMID000000140656, a genome-scale metabolic model of Clostridium difficile (strain 630): 4 reactions and 11 genes.
The model assigns no subsystems; reactions are grouped by the KEGG pathway of their KEGG reaction, so a group may be only a fragment of its pathway. Arrows are two-way because the pipeline did not curate directions.

1. L-glutamate:NAD+ oxidoreductase (deaminating), EC 1.4.1.2, 1.4.1.3, 1.4.1.4
   H2O + NAD(+) + L-glutamate <=> H(+) + NADH(2-) + NH4(+) + 2-oxoglutarate  (intracellular)
   Genes: CD630_01790 or CD630_01070 or CD630_13390 or CD630_15370 or CD630_28280 or MetaCyc_GJFE_291_MONOMER
   KEGG R00243

2. acetyl-CoA:phosphate acetyltransferase, EC 2.3.1.8
   CoA + acetyl phosphate(2-) <=> acetyl-CoA(4-) + phosphate  (intracellular)
   Genes: CD630_26830 or MetaCyc_GJFE_2906_MONOMER
   KEGG R00230

3. (5-L-glutamyl)-peptide:taurine 5-glutamyltransferase, EC 2.3.2.2
   taurine + (5-L-Glutamyl)-peptide <=> a peptide + 5-Glutamyl-taurine  (intracellular)
   Genes: CD630_15340
   KEGG R01687

4. ATP:acetate phosphotransferase, EC 2.7.2.1, 2.7.2.15
   acetyl phosphate(2-) + ADP <=> acetate + ATP  (intracellular)
   Genes: CD630_11750 or MetaCyc_GJFE_1339_MONOMER
   KEGG R00315

Subsystem: Taurine and hypotaurine metabolism